Path2Models BMID000000140767: Reactions with no subsystem (part 5 of 6)
Organism: Methylobacterium radiotolerans (strain ATCC 27329 / DSM 1819 / JCM 2831)
824 reactions and 763 genes.

534. MNXR24870_i, EC 2.7.7.59
   diphosphate(3-) + a uridylylated PII protein <-> a PII protein + UTP (3-)  (intracellular)
   Genes: MetaCyc_GJB5_3586_MONOMER

535. MNXR24364_i
   H2O + an oxidized flavodoxin + dUTP(3-) <-> UTP (3-) + a reduced flavodoxin  (intracellular)

536. RXN-13836
   a 7-hydroxy-long-chain acyl-[acp]: + a reduced flavodoxin + dioxygen <-> a 7,8-dihydroxy-long-chain acyl-[acp]: + an oxidized flavodoxin + H2O  (intracellular)

537. MNXR24365_i
   H2O + dATP + an oxidized flavodoxin <-> ATP + a reduced flavodoxin  (intracellular)

538. MNXR24363_i
   H2O + dCTP(3-) + an oxidized flavodoxin <-> a reduced flavodoxin + CTP(3-)  (intracellular)

539. MNXR63932_i, EC 2.7.7.41
   H(+) + a 1,2-diacylglycerol-3-phosphate + CTP(3-) <-> diphosphate(3-) + a CDP-2,3,4-saturated-diacylglycerol  (intracellular)
   Genes: MetaCyc_GJB5_3483_MONOMER

540. MNXR20434_i, EC 2.7.7.42
   ATP + a glutamine synthase <-> diphosphate(3-) + adenylyl-glutamine synthase  (intracellular)
   Genes: MetaCyc_GJB5_4084_MONOMER

541. MNXR14612_i, EC 2.7.7.48, 2.7.7.6
   diphosphate(3-) + RNA <-> RNA + ribonucleoside triphosphate  (intracellular)
   Genes: MetaCyc_GJB5_2213_MONOMER or MetaCyc_GJB5_3882_MONOMER or MetaCyc_GJB5_3883_MONOMER

542. MNXR17217_i, EC 2.7.7.56, 2.7.7.8
   RNA + ribonucleoside diphosphate <-> RNA + phosphate  (intracellular)
   Genes: MetaCyc_GJB5_946_MONOMER or MetaCyc_GJB5_2977_MONOMER

543. MNXR61660_i, EC 3.1.27.1, 3.1.27.5
   RNA + H2O <-> a 3' phosphooligonucleotide + nucleoside 3'-phosphate  (intracellular)
   Genes: MetaCyc_GJB5_2288_MONOMER or MetaCyc_GJB5_4706_MONOMER

544. ATP:nucleoside-diphosphate phosphotransferase, EC 2.7.4.6
   H(+) + ATP + ribonucleoside diphosphate <-> ribonucleoside triphosphate + ADP  (intracellular)
   Genes: MetaCyc_GJB5_491_MONOMER

545. diphosphate phosphohydrolase, EC 3.6.1.1
   H(+) + 2 phosphate <-> diphosphate(3-) + H2O  (intracellular)
   Genes: MetaCyc_GJB5_3696_MONOMER or MetaCyc_GJB5_4021_MONOMER

546. MNXR63715_i, EC 2.5.1.39
   4-hydroxybenzoate + all-trans-Heptaprenyl diphosphate <-> diphosphate(3-) + 3-heptaprenyl-4-hydroxybenzoate  (intracellular)
   Genes: MetaCyc_GJB5_5445_MONOMER

547. MNXR56197_i, EC 2.5.1.39
   H(+) + diphosphate(3-) + 3-decaprenyl-4-hydroxybenzoate <-> 4-hydroxybenzoate + all-trans-decaprenyl diphosphate  (intracellular)
   Genes: MetaCyc_GJB5_5445_MONOMER

548. MNXR21421_i, EC 2.5.1.39
   4-hydroxybenzoate + a polyisoprenyl diphosphate <-> diphosphate(3-) + a 4-hydroxy-3-polyprenylbenzoate  (intracellular)
   Genes: MetaCyc_GJB5_5445_MONOMER

549. MNXR21418_i, EC 2.7.7.80
   a carboxy-adenylated small subunit of molybdopterin synthase + diphosphate(3-) <-> a small subunit of molybdopterin synthase + ATP  (intracellular)

550. MNXR63500_i, EC 2.8.1.12
   2 a small subunit of molybdopterin synthase + molybdopterin(3-) <-> 2 a thiocarboxylated small subunit of molybdopterin synthase + precursor Z + H2O  (intracellular)
   Genes: MetaCyc_GJB5_2282_MONOMER

551. MNXR22178_i, EC 2.8.1.11
   a carboxy-adenylated small subunit of molybdopterin synthase + an [L-cysteine desulfurase]-S-sulfanyl-L-cysteine <-> a thiocarboxylated small subunit of molybdopterin synthase + AMP + an L-cysteine desulfurase  (intracellular)

552. MNXR24160_i, EC 2.8.1.7
   L-cysteine zwitterion + an L-cysteine desulfurase <-> L-alanine zwitterion + an [L-cysteine desulfurase]-S-sulfanyl-L-cysteine  (intracellular)

553. MNXR22265_i
   AMP + an L-cysteine desulfurase + a thiocarboxy-adenylated-[ThiS-Protein] <-> an [L-cysteine desulfurase]-S-sulfanyl-L-cysteine + a carboxy-adenylated-[ThiS sulfur-carrier protein]  (intracellular)

554. MNXR9544_i, EC 4.1.99.18
   diphosphate(3-) + precursor Z <-> GTP  (intracellular)
   Genes: MetaCyc_GJB5_3943_MONOMER

555. MNXR63502_i, EC 2.7.7.75
   H(+) + ATP + molybdopterin(3-) <-> diphosphate(3-) + adenylyl-molybdopterin  (intracellular)

556. adenylyl-molybdopterin:molybdate molybdate transferase (AMP-forming), EC 2.10.1.1
   H(+) + molybdic acid + adenylyl-molybdopterin <-> 3 H(+) + AMP + H2O + MoO2-molybdopterin cofactor  (intracellular)
   Genes: MetaCyc_GJB5_6248_MONOMER

557. MNXR63860_i, EC 2.7.7.77
   H(+) + MoO2-molybdopterin cofactor + GTP <-> diphosphate(3-) + Mo(VI)-molybdopterin guanine dinucleotide  (intracellular)
   Genes: MetaCyc_GJB5_6247_MONOMER or MetaCyc_GJB5_2168_MONOMER or MetaCyc_GJB5_3237_MONOMER

558. MNXR20784_i, EC 6.3.4.5
   H(+) + canavaninosuccinate + diphosphate(3-) + AMP <-> O-ureidohomoserine + ATP + L-aspartate(1-)  (intracellular)
   Genes: MetaCyc_GJB5_613_MONOMER

559. MNXR23556_i, EC 2.1.3.-
   carbamoyl phosphate(2-) + L-canaline <-> O-ureidohomoserine + phosphate  (intracellular)
   Genes: MetaCyc_GJB5_2339_MONOMER

560. GTP:GTP guanylyltransferase, EC 2.7.7.65
   2 diphosphate(3-) + c-di-GMP(2-) <-> 2 GTP  (intracellular)
   Genes: MetaCyc_GJB5_6551_MONOMER or MetaCyc_GJB5_5867_MONOMER or MetaCyc_GJB5_6046_MONOMER or MetaCyc_GJB5_219_MONOMER or MetaCyc_GJB5_1005_MONOMER or MetaCyc_GJB5_1251_MONOMER or MetaCyc_GJB5_1649_MONOMER or MetaCyc_GJB5_1942_MONOMER or MetaCyc_GJB5_2457_MONOMER or MetaCyc_GJB5_3211_MONOMER or MetaCyc_GJB5_3335_MONOMER or MetaCyc_GJB5_4262_MONOMER or MetaCyc_GJB5_4393_MONOMER or MetaCyc_GJB5_4461_MONOMER or MetaCyc_GJB5_4494_MONOMER or MetaCyc_GJB5_4642_MONOMER or MetaCyc_GJB5_4842_MONOMER or MetaCyc_GJB5_5498_MONOMER or MetaCyc_GJB5_5594_MONOMER or MetaCyc_GJB5_5822_MONOMER

561. MNXR20176_i, EC 6.3.4.15
   a biotinylated [BCCP monomer] + diphosphate(3-) + AMP <-> a [biotin-carboxyl-carrier protein monomer] + ATP + biotin  (intracellular)
   Genes: MetaCyc_GJB5_2064_MONOMER

562. MNXR64146_i, EC 6.2.1.-
   diphosphate(3-) + AMP + a (R)-2-hydroxy straight chain 2,3,4-saturated fatty acyl CoA <-> CoA + ATP + a (R)-2-hydroxy straight chain 2,3,4-saturated fatty acid  (intracellular)

563. MNXR61873_i, EC 3.1.1.29
   H2O + N-substituted aminoacyl-tRNA <-> an N-substituted amino acid + polynucleotide  (intracellular)
   Genes: MetaCyc_GJB5_4173_MONOMER

564. MNXR63853_i
   polynucleotide <-> tRNA containing 5,6-dihydrouridine  (intracellular)
   Genes: MetaCyc_GJB5_1995_MONOMER

565. MNXR23725_i, EC 2.1.1.64
   H(+) + S-adenosyl-L-homocysteine + ubiquinol-10 <-> S-adenosyl-L-methionine + 3-demethylubiquinol-10  (intracellular)
   Genes: MetaCyc_GJB5_136_MONOMER

566. S-adenosyl-L-methionine:tRNA 5-methylaminomethyl-2-thiouridine methyltransferase, EC 2.1.1.61
   H(+) + S-adenosyl-L-homocysteine + tRNA containing 5-methylaminomethyl-2-thiouridylate <-> S-adenosyl-L-methionine + a tRNA containing 5-aminomethyl-2-thiouridine  (intracellular)
   Genes: MetaCyc_GJB5_5121_MONOMER

567. MNXR1632_i, EC 2.1.1.64
   H(+) + S-adenosyl-L-homocysteine + ubiquinol-8 <-> S-adenosyl-L-methionine + 3-demethylubiquinol-8  (intracellular)
   Genes: MetaCyc_GJB5_6291_MONOMER or MetaCyc_GJB5_136_MONOMER

568. MNXR23718_i, EC 2.1.1.64
   H(+) + ubiquinol-7 + S-adenosyl-L-homocysteine <-> S-adenosyl-L-methionine + 3-demethylubiquinol-7  (intracellular)

569. MNXR35271_i, EC 2.1.1.64
   H(+) + S-adenosyl-L-homocysteine + ubiquinol-9 <-> S-adenosyl-L-methionine + 3-demethylubiquinol-9  (intracellular)

570. MNXR13760_i, EC 2.1.1.64
   H(+) + S-adenosyl-L-homocysteine + ubiquinol-6 <-> S-adenosyl-L-methionine + 3-demethylubiquinol-6  (intracellular)
   Genes: MetaCyc_GJB5_136_MONOMER

571. MNXR37817_i, EC 2.1.1.133
   S-adenosyl-L-homocysteine + cobalt-precorrin-5A <-> S-adenosyl-L-methionine + cobalt-precorrin-4  (intracellular)
   Genes: MetaCyc_GJB5_3159_MONOMER

572. MNXR37816_i, EC 2.1.1.131
   H(+) + S-adenosyl-L-methionine + cobalt-precorrin-3 <-> S-adenosyl-L-homocysteine + cobalt-precorrin-4  (intracellular)
   Genes: MetaCyc_GJB5_3155_MONOMER

573. MNXR36765_i, EC 2.1.1.131
   2 H(+) + precorrin-4(8-) + S-adenosyl-L-homocysteine <-> S-adenosyl-L-methionine + precorrin-3B  (intracellular)
   Genes: MetaCyc_GJB5_3155_MONOMER

574. MNXR4115_i, EC 2.1.1.130
   H(+) + precorrin-3A(7-) + S-adenosyl-L-homocysteine <-> S-adenosyl-L-methionine + precorrin-2(7-)  (intracellular)
   Genes: MetaCyc_GJB5_3154_MONOMER

575. MNXR32575_i, EC 4.2.1.75
   H2O + uroporphyrinogen III(8-) <-> hydroxymethylbilane  (intracellular)
   Genes: MetaCyc_GJB5_2090_MONOMER

576. MNXR37222_i, EC 2.5.1.61
   4 H(+) + H2O + 4 porphobilinogen(1-) <-> 4 H(+) + 4 NH4(+) + hydroxymethylbilane  (intracellular)
   Genes: MetaCyc_GJB5_2873_MONOMER

577. RCH2NH2:oxygen oxidoreductase(deaminating)(flavin-containing), EC 1.4.3.10, 1.4.3.12, 1.4.3.21, 1.4.3.22, 1.4.3.4, 1.4.3.5, 1.4.3.8
   H2O + dioxygen + an alkylamine <-> H(+) + NH4(+) + hydrogen peroxide + aldehyde  (intracellular)
   Genes: MetaCyc_GJB5_791_MONOMER or MetaCyc_GJB5_1393_MONOMER or MetaCyc_GJB5_2723_MONOMER or MetaCyc_GJB5_5337_MONOMER

578. primary_alcohol:NADP+ oxidoreductase, EC 1.1.1.2, 1.1.1.71
   H(+) + aldehyde + NADPH <-> NADP(+) + a primary alcohol  (intracellular)
   Genes: MetaCyc_GJB5_5892_MONOMER or MetaCyc_GJB5_6319_MONOMER or MetaCyc_GJB5_6326_MONOMER or MetaCyc_GJB5_340_MONOMER or MetaCyc_GJB5_428_MONOMER or MetaCyc_GJB5_1435_MONOMER or MetaCyc_GJB5_1583_MONOMER or MetaCyc_GJB5_1662_MONOMER or MetaCyc_GJB5_2043_MONOMER or MetaCyc_GJB5_2646_MONOMER or MetaCyc_GJB5_3103_MONOMER or MetaCyc_GJB5_3577_MONOMER or MetaCyc_GJB5_3779_MONOMER or MetaCyc_GJB5_3926_MONOMER or MetaCyc_GJB5_5342_MONOMER

579. phosphate-monoester phosphohydrolase, EC 3.1.3.1, 3.1.3.2
   a primary alcohol + phosphate <-> phosphate monoester (0) + H2O  (intracellular)
   Genes: MetaCyc_GJB5_4693_MONOMER or MetaCyc_GJB5_4148_MONOMER

580. Glycerophosphodiester glycerophosphohydrolase, EC 3.1.4.46
   H2O + glycerol 1-phosphodiester <-> H(+) + sn-glycerol 3-phosphate(2-) + a primary alcohol  (intracellular)
   Genes: MetaCyc_GJB5_2342_MONOMER or MetaCyc_GJB5_5180_MONOMER

581. MNXR63889_i
   H(+) + ADP + 3-(3-sn-phosphatidyl)-sn-glycerol 1-phosphate <-> ATP + sn-glycerol 3-phosphate(2-)  (intracellular)
   Genes: MetaCyc_GJB5_4159_MONOMER

582. MNXR63856_i
   sn-glycerol 1-phosphate(2-) + a diacylglycerol prolipoprotein <-> a prolipoprotein + sn-glycerol 3-phosphate(2-)  (intracellular)
   Genes: MetaCyc_GJB5_5476_MONOMER

583. MNXR55516_i, EC 1.1.5.3, 1.1.99.5
   Ubiquinone-8 + sn-glycerol 3-phosphate(2-) <-> ubiquinol-8 + glycerone phosphate  (intracellular)
   Genes: MetaCyc_GJB5_2201_MONOMER or MetaCyc_GJB5_3307_MONOMER

584. MNXR21689_i
   fluoroacetaldehyde + glycerone phosphate <-> 5-fluoro-5-deoxy-d-ribulose-1-phosphate  (intracellular)

585. MNXR21688_i, EC 5.3.1.-
   5-fluoro-5-deoxy-D-ribose-1-phosphate <-> 5-fluoro-5-deoxy-d-ribulose-1-phosphate  (intracellular)
   Genes: MetaCyc_GJB5_4169_MONOMER

586. MNXR49865_i, EC 1.1.5.3
   glycerone phosphate + an electron-transfer-related quinol <-> an electron-transfer-related quinone + sn-glycerol 3-phosphate(2-)  (intracellular)
   Genes: MetaCyc_GJB5_2201_MONOMER or MetaCyc_GJB5_3307_MONOMER

587. MNXR32099_i, EC 1.3.1.54
   H(+) + NADPH + precorrin-6A <-> NADP(+) + precorrin-6B  (intracellular)
   Genes: MetaCyc_GJB5_3156_MONOMER

588. MNXR3146_i, EC 1.1.1.86
   H(+) + (S)-2-hydroxy-2-ethyl-3-oxobutanoate + NADPH <-> (2R,3R)-2,3-dihydroxy-3-methylpentanoate + NADP(+)  (intracellular)
   Genes: MetaCyc_GJB5_5389_MONOMER

589. MNXR61626_i, EC 1.1.1.157
   H(+) + NADPH + acetoacetyl-CoA <-> (S)-3-hydroxybutanoyl-CoA(4-) + NADP(+)  (intracellular)
   Genes: MetaCyc_GJB5_2997_MONOMER

590. MNXR62624_i, EC 1.1.1.36
   H(+) + β-ketovaleryl-CoA + NADPH <-> (R)-3-hydroxyvaleryl-CoA + NADP(+)  (intracellular)
   Genes: MetaCyc_GJB5_5177_MONOMER

591. MNXR62894_i, EC 1.1.1.36
   H(+) + 3-oxo-fatty acyl-CoA(4-) + NADPH <-> NADP(+) + a (3R)-3-hydroxyacyl-CoA  (intracellular)
   Genes: MetaCyc_GJB5_5177_MONOMER

592. MNXR22956_i, EC 4.2.1.17
   a cis-2-enoyl-CoA + H2O <-> a (3R)-3-hydroxyacyl-CoA  (intracellular)
   Genes: MetaCyc_GJB5_6045_MONOMER or MetaCyc_GJB5_735_MONOMER or MetaCyc_GJB5_1063_MONOMER or MetaCyc_GJB5_2947_MONOMER or MetaCyc_GJB5_3301_MONOMER or MetaCyc_GJB5_3824_MONOMER or MetaCyc_GJB5_3826_MONOMER or MetaCyc_GJB5_3872_MONOMER or MetaCyc_GJB5_4785_MONOMER or MetaCyc_GJB5_5310_MONOMER

593. MNXR22911_i, EC 4.2.1.119
   H2O + a trans-2-enoyl-CoA <-> a (3R)-3-hydroxyacyl-CoA  (intracellular)
   Genes: MetaCyc_GJB5_6045_MONOMER or MetaCyc_GJB5_735_MONOMER or MetaCyc_GJB5_1063_MONOMER or MetaCyc_GJB5_2947_MONOMER or MetaCyc_GJB5_3301_MONOMER or MetaCyc_GJB5_3824_MONOMER or MetaCyc_GJB5_3826_MONOMER or MetaCyc_GJB5_3872_MONOMER or MetaCyc_GJB5_4785_MONOMER or MetaCyc_GJB5_5310_MONOMER

594. MNXR63284_i, EC 1.1.1.36
   H(+) + NADPH + acetoacetyl-CoA <-> (R)-3-hydroxybutanoyl-CoA(4-) + NADP(+)  (intracellular)

595. MNXR24226_i
   H(+) + NH4(+) <-> NH4(+)  (intracellular)

596. MNXR55115_i, EC 3.5.1.6
   H(+) + H(+) + 3-ureido-isobutyrate + H2O <-> CO(2) + NH4(+) + (R)-3-aminoisobutyric acid zwitterion  (intracellular)
   Genes: MetaCyc_GJB5_4476_MONOMER

597. MNXR61462_i, EC 1.2.2.4
   2 H(+) + 2 ferrocytochrome b-561 + CO(2) <-> 2 ferricytochrome b-561 + H2O + carbon monoxide  (intracellular)
   Genes: MetaCyc_GJB5_5932_MONOMER

598. MNXR57132_i, EC 1.2.7.4
   H(+) + CO(2) + reduced ferredoxin <-> oxidized ferredoxin + H2O + carbon monoxide  (intracellular)
   Genes: MetaCyc_GJB5_5932_MONOMER

599. MNXR61853_i, EC 2.3.1.169
   CoA + a [methyl-Co(III) corrinoid Fe-S protein] + carbon monoxide <-> acetyl-CoA(4-) + a [Co(I) corrinoid Fe-S protein]  (intracellular)
   Genes: MetaCyc_GJB5_5662_MONOMER

600. MNXR20546_i, EC 2.1.1.258
   5-methyltetrahydrofolate(2-) + a [Co(I) corrinoid Fe-S protein] <-> (6S)-5,6,7,8-tetrahydrofolate + a [methyl-Co(III) corrinoid Fe-S protein]  (intracellular)

601. MNXR62026_i, EC 2.1.2.9
   (6S)-5,6,7,8-tetrahydrofolate + N-formylmethionyl-tRNA(fMet) <-> 10-formyltetrahydrofolate(2-) + L-methionyl-tRNA(fMet)  (intracellular)
   Genes: MetaCyc_GJB5_3184_MONOMER or MetaCyc_GJB5_2823_MONOMER

602. MNXR61851_i, EC 2.3.1.9
   CoA + acetoacetyl-CoA <-> 2 acetyl-CoA(4-)  (intracellular)
   Genes: MetaCyc_GJB5_4506_MONOMER or MetaCyc_GJB5_5176_MONOMER

603. MNXR63950_i, EC 2.3.1.16, 2.3.1.n11
   CoA + 3-oxo-5,6-dehydrosuberyl-CoA <-> acetyl-CoA(4-) + 2,3-dehydroadipyl-CoA  (intracellular)
   Genes: MetaCyc_GJB5_5176_MONOMER

604. MNXR63951_i, EC 4.2.1.17
   H2O + 2,3-dehydroadipyl-CoA <-> 3-hydroxyadipyl-CoA  (intracellular)
   Genes: MetaCyc_GJB5_6045_MONOMER or MetaCyc_GJB5_735_MONOMER or MetaCyc_GJB5_1063_MONOMER or MetaCyc_GJB5_2947_MONOMER or MetaCyc_GJB5_3301_MONOMER or MetaCyc_GJB5_3824_MONOMER or MetaCyc_GJB5_3826_MONOMER or MetaCyc_GJB5_3872_MONOMER or MetaCyc_GJB5_4785_MONOMER or MetaCyc_GJB5_5310_MONOMER

605. MNXR63213_i, EC 2.3.1.174
   CoA + 3-oxoadipyl-CoA(5-) <-> acetyl-CoA(4-) + succinyl-CoA  (intracellular)
   Genes: MetaCyc_GJB5_5176_MONOMER

606. MNXR64187_i, EC 6.2.1.5
   ADP + phosphate + succinyl-CoA <-> CoA + succinate(2-) + ATP  (intracellular)
   Genes: MetaCyc_GJB5_927_MONOMER or MetaCyc_GJB5_3708_MONOMER or MetaCyc_GJB5_926_MONOMER

607. R02508, EC 2.5.1.48
   H(+) + succinate(2-) + cystathionine <-> L-cysteine zwitterion + O-succinyl-L-homoserinate(1-)  (intracellular)
   Genes: metB [Mrad2831_4408] or MRAD2831_RS57195 [Mrad2831_5099]

608. MNXR21031_i
   (5-hydroxyindol-3-yl)acetaldehyde + L-cysteine zwitterion <-> 5-hydroxyindole thiazolidine carboxylate + H2O  (intracellular)

609. MNXR61980_i, EC 2.3.1.46
   CoA + O-succinyl-L-homoserinate(1-) <-> L-homoserine zwitterion + succinyl-CoA  (intracellular)

610. MNXR64188_i, EC 6.2.1.4
   H(+) + CoA + succinate(2-) + GTP <-> GDP(2-) + phosphate + succinyl-CoA  (intracellular)
   Genes: MetaCyc_GJB5_927_MONOMER or MetaCyc_GJB5_3708_MONOMER

611. MNXR62033_i, EC 5.4.99.2
   (R)-methylmalonyl-CoA <-> succinyl-CoA  (intracellular)
   Genes: MetaCyc_GJB5_1113_MONOMER or MetaCyc_GJB5_1755_MONOMER or MetaCyc_GJB5_3171_MONOMER

612. MNXR64155_i, EC 2.8.3.5
   acetoacetate + succinyl-CoA <-> succinate(2-) + acetoacetyl-CoA  (intracellular)
   Genes: MetaCyc_GJB5_5058_MONOMER or MetaCyc_GJB5_5059_MONOMER

613. MNXR61623_i, EC 2.8.3.9
   acetoacetate + butanoyl-CoA <-> butyrate + acetoacetyl-CoA  (intracellular)
   Genes: MetaCyc_GJB5_5058_MONOMER

614. MNXR10776_i, EC 3.1.1.13, 3.1.1.2, 3.1.1.3
   H(+) + butyrate + 1,2-dibutyrin <-> tributyrin + H2O  (intracellular)
   Genes: MetaCyc_GJB5_1701_MONOMER or MetaCyc_GJB5_5108_MONOMER

615. phytanoyl-CoA, 2-oxoglutarate:oxygen oxidoreductase (2-hydroxylating), EC 1.14.11.18
   CO(2) + succinate(2-) + 2-hydroxyphytanoyl-CoA(4-) <-> 2-oxoglutarate + dioxygen + phytanoyl-CoA(4-)  (intracellular)
   Genes: MetaCyc_GJB5_5199_MONOMER

616. MNXR64142_i, EC 1.14.11.-
   CO(2) + succinate(2-) + a 2-hydroxy-3-methyl-branched 2,3,4-saturated fatty acyl-CoA <-> 2-oxoglutarate + dioxygen + a 3-methyl-branched 2,3,4-saturated fatty acyl-CoA  (intracellular)
   Genes: MetaCyc_GJB5_5199_MONOMER

617. L-glutamate:ferredoxin oxidoreductase (deaminating), EC 1.4.7.1
   3 H(+) + NH4(+) + 2 reduced ferredoxin + 2-oxoglutarate <-> 2 oxidized ferredoxin + H2O + L-glutamate  (intracellular)
   Genes: MetaCyc_GJB5_38_MONOMER or MetaCyc_GJB5_4866_MONOMER or MetaCyc_GJB5_4867_MONOMER or MetaCyc_GJB5_37_MONOMER

618. MNXR37935_i, EC 6.3.2.17
   a 5,10-methylene-tetrahydrofolate + ATP + L-glutamate <-> a 5,10-methylene-tetrahydrofolate + ADP + phosphate  (intracellular)
   Genes: MetaCyc_GJB5_3418_MONOMER

619. MNXR37108_i, EC 6.3.2.17
   a tetrahydrofolate-glutamate + ATP + L-glutamate <-> a tetrahydrofolate-glutamate + ADP + phosphate  (intracellular)
   Genes: MetaCyc_GJB5_3418_MONOMER

620. 2-oxoglutarate:oxygen oxidoreductase (decarboxylating, ethylene-forming), EC 1.13.12.19
   2 H(+) + 2-oxoglutarate + dioxygen <-> 3 CO(2) + H2O + ethene  (intracellular)

621. MNXR62608_i, EC 4.1.1.32
   CO(2) + phosphoenolpyruvate + IDP <-> ITP(3-) + oxaloacetate  (intracellular)
   Genes: MetaCyc_GJB5_5169_MONOMER

622. MNXR6776_i, EC 4.1.1.31
   oxaloacetate + phosphate <-> bicarbonate + phosphoenolpyruvate  (intracellular)
   Genes: MetaCyc_GJB5_5169_MONOMER or MetaCyc_GJB5_3707_MONOMER

623. MNXR62080_i, EC 6.4.1.3
   H(+) + ADP + phosphate + (S)-methylmalonyl-CoA <-> ATP + bicarbonate + propanoyl-CoA  (intracellular)
   Genes: MetaCyc_GJB5_2869_MONOMER

624. MNXR61613_i, EC 2.7.3.9
   pyruvate + 3'-phospho-L-histidine <-> a [protein]-L-histidine + phosphoenolpyruvate  (intracellular)
   Genes: MetaCyc_GJB5_138_MONOMER

625. MNXR19579_i, EC 2.7.13.3
   H(+) + a protein N-phospho-L-histidine + ADP <-> ATP + a [protein]-L-histidine  (intracellular)
   Genes: MetaCyc_GJB5_1274_MONOMER or MetaCyc_GJB5_3562_MONOMER or MetaCyc_GJB5_3610_MONOMER or MetaCyc_GJB5_4317_MONOMER or MetaCyc_GJB5_5294_MONOMER or MetaCyc_GJB5_5856_MONOMER or MetaCyc_GJB5_215_MONOMER or MetaCyc_GJB5_1786_MONOMER or MetaCyc_GJB5_2107_MONOMER or MetaCyc_GJB5_2181_MONOMER or MetaCyc_GJB5_2422_MONOMER or MetaCyc_GJB5_3248_MONOMER or MetaCyc_GJB5_3325_MONOMER or MetaCyc_GJB5_3631_MONOMER or MetaCyc_GJB5_3726_MONOMER or MetaCyc_GJB5_4860_MONOMER

626. MNXR22038_i
   H(+) + a reduced hydrogenase 3 + CO(2) <-> an oxidized hydrogenase 3 + formate  (intracellular)
   Genes: MetaCyc_GJB5_6244_MONOMER or MetaCyc_GJB5_1097_MONOMER or MetaCyc_GJB5_1098_MONOMER or MetaCyc_GJB5_3243_MONOMER or MetaCyc_GJB5_5056_MONOMER

627. MNXR62576_i
   2 H(+) + a reduced hydrogenase 3 <-> an oxidized hydrogenase 3 + H2  (intracellular)

628. MNXR63351_i
   2 H(+) + H2O + dioxygen + 4-Imidazolone-5-propanoate <-> NH4(+) + formate + 4-oxoglutaramate  (intracellular)

629. MNXR22864_i
   H2O + formyl-isoglutamine <-> formate + L-isoglutamine  (intracellular)

630. D-amino-acid:(acceptor) oxidoreductase (deaminating), EC 1.4.99.1
   H2O + a D-amino acid + an oxidized electron acceptor <-> H(+) + NH4(+) + AH2 + a 2-oxocarboxylate  (intracellular)
   Genes: MetaCyc_GJB5_1560_MONOMER or MetaCyc_GJB5_4879_MONOMER

631. donor:hydrogen-peroxide oxidoreductase, EC 1.11.1.16, 1.11.1.21, 1.11.1.7
   2 H2O + an oxidized electron acceptor <-> hydrogen peroxide + AH2  (intracellular)
   Genes: MetaCyc_GJB5_6168_MONOMER or MetaCyc_GJB5_6169_MONOMER or MetaCyc_GJB5_4888_MONOMER

632. MNXR62255_i
   2 H(+) + ascorbate + an oxidized electron acceptor <-> AH2 + Ascorbate radical  (intracellular)

633. MNXR63485_i, EC 1.97.1.3
   AH2 + poly(sulfide) macromolecule <-> poly(sulfide) macromolecule + hydrogen sulfide + an oxidized electron acceptor  (intracellular)
   Genes: MetaCyc_GJB5_6297_MONOMER or MetaCyc_GJB5_1049_MONOMER

634. MNXR57496_i, EC 1.11.1.11
   H(+) + ascorbate + L-dehydroascorbate <-> 2 Ascorbate radical  (intracellular)

635. MNXR56782_i, EC 1.11.1.11
   2 H2O + 2 Ascorbate radical <-> 2 H(+) + 2 ascorbate + hydrogen peroxide  (intracellular)

636. MNXR22154_i, EC 1.11.1.11
   H(+) + 2 ascorbate + hydrogen peroxide <-> ascorbate + 2 H2O + L-dehydroascorbate  (intracellular)

637. MNXR22392_i
   H(+) + H2O + L-dehydroascorbate <-> dehydroascorbate (bicyclic form)  (intracellular)

638. MNXR22391_i
   H(+) + 2,3-diketogulonate <-> dehydroascorbate (bicyclic form)  (intracellular)

639. MNXR22393_i
   3 H(+) + L-threonate + oxalate(2-) <-> hydrogen peroxide + dehydroascorbate (bicyclic form)  (intracellular)

640. MNXR22397_i
   3 H(+) + cyclic-2,3-O-oxalyl-L-threonate <-> dehydroascorbate (bicyclic form)  (intracellular)

641. MNXR7076_i, EC 4.1.1.68
   H(+) + (3E)-5-oxopent-3-ene-1,2,5-tricarboxylate <-> CO(2) + 2-oxohept-3-enedioate  (intracellular)
   Genes: MetaCyc_GJB5_1808_MONOMER or MetaCyc_GJB5_5127_MONOMER

642. MNXR63219_i
   H(+) + a 2(R)-hydroperoxy fatty acid <-> CO(2) + H2O + fatty aldehyde  (intracellular)

643. MNXR9564_i, EC 1.14.11.34
   H(+) + N(omega)-hydroxyarginine + CO(2) + succinate(2-) <-> 2-oxoglutarate + dioxygen + L-argininium(1+)  (intracellular)

644. MNXR19275_i, EC 1.3.3.11
   H(+) + 6-(2-azaniumyl-2-carboxylatoethyl)-7,8-dioxo-1,2,3,4,7,8-hexahydroquinoline-2,4-dicarboxylate + 3 dioxygen <-> 4,5-dioxo-4,5-dihydro-1H-pyrrolo[2,3-f]quinoline-2,7,9-tricarboxylate + 2 H2O + 2 hydrogen peroxide  (intracellular)
   Genes: MetaCyc_GJB5_520_MONOMER

645. MNXR26467_i, EC 1.7.3.3
   H(+) + urate + H2O + dioxygen <-> 5-hydroxyisouric acid + hydrogen peroxide  (intracellular)
   Genes: MetaCyc_GJB5_201_MONOMER

646. MNXR21245_i
   H2O + N5-hydroxy-L-ornithine <-> H(+) + L-ornithinium(1+) + dioxygen  (intracellular)
   Genes: MetaCyc_GJB5_1354_MONOMER

647. MNXR22215_i
   2 Fe(2+) + 2 dioxygen <-> 2 Fe(3+) + 2 superoxide  (intracellular)

648. MNXR62621_i
   H(+) + Fe(2+) + hydrogen peroxide <-> Fe(3+) + H2O + hydroxyl  (intracellular)

649. MNXR62372_i
   H(+) + 8-oxo-dGTP <-> dGTP(3-) + hydroxyl  (intracellular)

650. MNXR62371_i
   H(+) + 8-oxo-GTP <-> GTP + hydroxyl  (intracellular)

651. MNXR55404_i, EC 1.14.14.5
   H(+) + H2O + glycolaldehyde + flavin mononucleotide + HSO(3)(-) <-> 2-hydroxyethane-1-sulfonate + FMNH2 + dioxygen  (intracellular)
   Genes: MetaCyc_GJB5_5939_MONOMER or MetaCyc_GJB5_26_MONOMER or MetaCyc_GJB5_1349_MONOMER or MetaCyc_GJB5_4899_MONOMER

652. MNXR55407_i, EC 1.14.14.5
   H(+) + butanal + H2O + flavin mononucleotide + HSO(3)(-) <-> FMNH2 + dioxygen + butane-1-sulfonate  (intracellular)

653. MNXR61630_i, EC 2.8.3.5
   3-oxo monocarboxylic acid + succinyl-CoA <-> 3-oxo-fatty acyl-CoA(4-) + succinate(2-)  (intracellular)
   Genes: MetaCyc_GJB5_5058_MONOMER or MetaCyc_GJB5_5059_MONOMER

654. MNXR63988_i, EC 1.17.4.-
   H2O + dGDP + an oxidized NrdH glutaredoxin-like protein <-> GDP(2-) + a reduced NrdH glutaredoxin-like protein  (intracellular)

655. MNXR63987_i, EC 1.17.4.-
   H2O + dADP + an oxidized NrdH glutaredoxin-like protein <-> ADP + a reduced NrdH glutaredoxin-like protein  (intracellular)

656. MNXR62119_i, EC 1.17.4.-
   CDP + an oxidized NrdH glutaredoxin-like protein <-> H2O + dCDP + a reduced NrdH glutaredoxin-like protein  (intracellular)

657. MNXR63986_i, EC 1.17.4.-
   UDP + a reduced NrdH glutaredoxin-like protein <-> H2O + dUDP + an oxidized NrdH glutaredoxin-like protein  (intracellular)

658. MNXR55552_i, EC 2.7.6.5
   H(+) + guanosine 3',5'-bis(diphosphate) + AMP <-> ATP + GDP(2-)  (intracellular)
   Genes: MetaCyc_GJB5_263_MONOMER or MetaCyc_GJB5_1913_MONOMER

659. Itaconate:CoA ligase (GDP-forming), EC 6.2.1.4
   H(+) + CoA + itaconate(2-) + GTP <-> itaconyl-CoA(5-) + GDP(2-) + phosphate  (intracellular)
   Genes: MetaCyc_GJB5_927_MONOMER or MetaCyc_GJB5_3708_MONOMER

660. MNXR22346_i, EC 3.1.2.-
   H2O + 3-[(3aS,4S,5R,7aS)-5-hydroxy-7a-methyl-1-oxo-octahydro-1H-inden-4-yl]-3-oxopropanoyl-CoA <-> H(+) + 3-[(3aS,4S,5R,7aS)-5-hydroxy-7a-methyl-1-oxo-octahydro-1H-indene-4-carboxylate + acetyl-CoA(4-)  (intracellular)

661. MNXR22554_i, EC 3.5.3.1
   H(+) + urea + L-canaline <-> L-canavanine + H2O  (intracellular)
   Genes: MetaCyc_GJB5_2502_MONOMER

662. MNXR22505_i, EC 4.3.2.1
   L-canavanine + fumarate(2-) <-> canavaninosuccinate  (intracellular)
   Genes: MetaCyc_GJB5_4560_MONOMER

663. MNXR23952_i, EC 1.3.1.9
   H(+) + NADH(2-) + a trans dodec-2-enoyl-[acp] <-> a dodecanoyl-[acp] + NAD(+)  (intracellular)

664. MNXR23951_i, EC 1.3.1.9
   H(+) + NADH(2-) + a trans-Δ2-decenoyl-[acp] <-> a decanoyl-[acp] + NAD(+)  (intracellular)

665. MNXR23950_i, EC 1.3.1.9
   H(+) + NADH(2-) + a trans oct-2-enoyl-[acp] <-> an octanoyl-[acp] + NAD(+)  (intracellular)

666. MNXR23949_i, EC 1.3.1.9
   H(+) + NADH(2-) + a trans hex-2-enoyl-[acp] <-> a hexanoyl-[acp] + NAD(+)  (intracellular)

667. RXN66-479
   phytenal: C20H38O + NAD(+) + H2O <-> phytenate: C20H37O2 + NADH(2-) + 2 H(+)  (intracellular)

668. MNXR23967_i
   H2O + ammoniodiacetate <-> 2 H(+) + glycine + glyoxylate  (intracellular)

669. MNXR23192_i
   H(+) + HSO(3)(-) <-> HSO(3)(-)  (intracellular)

670. MNXR20332_i, EC 5.3.3.8
   a cis-3-enoyl-CoA <-> a trans-2-enoyl-CoA  (intracellular)
   Genes: MetaCyc_GJB5_1065_MONOMER

671. MNXR36198_i, EC 2.7.8.13
   UDP-N-acetylmuramoyl-L-alanyl-gamma-D-glutamyl-L-lysyl-D-alanyl-D-alanine(3-) + ditrans,octacis-undecaprenyl phosphate <-> undecaprenyldiphosphonato-N-acetylmuramoyl-L-alanyl-D-gamma-glutamyl-L-lysyl-D-alanyl-D-alanine + UMP(2-)  (intracellular)
   Genes: MetaCyc_GJB5_2382_MONOMER

672. RXN-14025
   UMP(2-) + H2O <-> uridine + phosphate  (intracellular)

673. MNXR21181_i
   4 H2O + 2 a peptidoglycan dimer (mycobacteria) <-> H(+) + a peptidoglycan with L,D cross-links (mycobacteria) + 4 D-alanine zwitterion + ω, mono-trans,octa-cis-decaprenyl diphosphate  (intracellular)

674. MNXR62278_i, EC 3.4.16.4
   H(+) + a peptidoglycan with D,D cross-link (S. aureus) + 4 D-alanine zwitterion + Undecaprenyl diphosphate <-> 2 a peptidoglycan dimer (S. aureus) + 3 H2O  (intracellular)
   Genes: MetaCyc_GJB5_796_MONOMER or MetaCyc_GJB5_1519_MONOMER or MetaCyc_GJB5_2406_MONOMER

675. MNXR62347_i, EC 2.4.1.129
   H(+) + a peptidoglycan dimer (S. aureus) + Undecaprenyl diphosphate <-> 2 undecaprenyldiphospho-N-acetyl-(N-acetylglucosaminyl)muramoyl-L-alanyl-D-isoglutaminyl-(glycyl)5-L-lysyl-D-alanyl-D-alanine  (intracellular)
   Genes: MetaCyc_GJB5_884_MONOMER or MetaCyc_GJB5_2385_MONOMER or MetaCyc_GJB5_3212_MONOMER or MetaCyc_GJB5_3654_MONOMER or MetaCyc_GJB5_4408_MONOMER

676. MNXR19851_i, EC 3.4.16.4
   D-alanine zwitterion + a N-acetylglucosamine--N-acetylmuramyl-(tetrapeptide) pyrophosphoryl-undecaprenol <-> a lipid II + H2O  (intracellular)
   Genes: MetaCyc_GJB5_796_MONOMER or MetaCyc_GJB5_1519_MONOMER or MetaCyc_GJB5_2406_MONOMER

677. MNXR62358_i, EC 3.4.16.4
   H(+) + a peptidoglycan with D,D cross-link (E. faecium) + 4 D-alanine zwitterion + Undecaprenyl diphosphate <-> 2 a peptidoglycan dimer (E. faeciums) + 3 H2O  (intracellular)
   Genes: MetaCyc_GJB5_796_MONOMER or MetaCyc_GJB5_1519_MONOMER or MetaCyc_GJB5_2406_MONOMER

678. MNXR62357_i, EC 2.4.1.129
   H(+) + a peptidoglycan dimer (E. faeciums) + Undecaprenyl diphosphate <-> 2 N-acetylmuramoyl-L-alanyl-D-isoglutaminyl-N-(β-D-asparaginyl)-L-lysyl-D-alanyl-D-alanine-diphosphoundecaprenyl-N-acetylglucosamine  (intracellular)
   Genes: MetaCyc_GJB5_884_MONOMER or MetaCyc_GJB5_2385_MONOMER or MetaCyc_GJB5_3212_MONOMER or MetaCyc_GJB5_3654_MONOMER or MetaCyc_GJB5_4408_MONOMER